1260.177 (emmamglass/Bacterial_Pathogens_GENRE_Database): Riboflavin metabolism
Organism: Finegoldia magna
4 reactions and 3 genes.
The model file names no subsystems; reactions are grouped by the subsystem or pathway that their identifiers have in BiGG, VMH, KEGG or MetaCyc, so a group may be only a fragment of its pathway.
Gene identifiers with a prefix, such as sga:GALLO_0351, appear to be sequence matches in KEGG and can belong to other species.

1. 5-amino-6-(5-phosphoribitylamino)uracil phosphatase, EC 3.1.3.-, 3.1.3.104
   5-Amino-6--5-phosphoribitylaminouracil + H2O -> 4--1-D-Ribitylamino-5-aminouracil + Phosphate  (cytosol)
   Genes: sga:GALLO_0351

2. ATP:riboflavin 5'-phosphotransferase, EC 2.7.1.26
   Riboflavin + ATP <-> ADP + FMN  (cytosol)
   Genes: fma:FMG_0763 or sbr:SY1_23010

3. ATP:FMN adenylyltransferase, EC 2.7.7.2
   ATP + FMN -> PPi + FAD  (cytosol)
   Genes: fma:FMG_0763 or sbr:SY1_23010

4. FAD nucleotidohydrolase, EC 3.6.1.18, 3.6.1.9
   FAD + H2O -> FMN + AMP + 2 H+  (cytosol)